TCA cycle in an organism or community that the file does not name
Subsystem of 1174 (emmaatlls/git_repository_emma), a genome-scale metabolic model of an organism or community that the file does not name. It holds 3 reactions and 6 genes.
The model file names no subsystems; reactions are grouped by the subsystem or pathway that their identifiers have in BiGG, VMH, KEGG or MetaCyc, so a group may be only a fragment of its pathway.

- ATP + Bicarbonate + Pyruvate => ADP + H+ + Oxaloacetate + Phosphate in the cytosol. Pyruvate carboxylase (EC 6.4.1.1), encoded by CMLODL_01242 or CMLODL_03035 or (CMLODL_01057 and CMLODL_01059). Rhea 20844, 20845; KEGG R00344; MetaNetX MNXR102391.
- Dihydrolipoamide + NAD+ => H+ + Lipoamide + NADH in the cytosol. Pyruvate dehydrogenase (dihydrolipoamide dehydrogenase) reversible (EC 1.8.1.4), encoded by CMLODL_02987. Rhea 33059, 33060; KEGG R01698; MetaNetX MNXR100066.
- 2-Oxoglutarate + H+ + Lipoamide <=> CO2 + S Succinyldihydrolipoamide in the cytosol. Oxoglutarate dehydrogenase (lipoamide) (EC 1.2.4.2), encoded by CMLODL_02989. MetaNetX MNXR95657.

Genes: CMLODL_02989, CMLODL_01242, CMLODL_03035, CMLODL_01057, CMLODL_01059, CMLODL_02987